Terpenoid backbone biosynthesis in Clostridium sp. M62/1
Subsystem of Clostridium sp M62/1 (cgj-tang/MAMBO_MCMC_run), a genome-scale metabolic model of Clostridium sp. M62/1. It holds 5 reactions and 5 genes.
The model file names no subsystems; reactions are grouped by the subsystem or pathway that their identifiers have in BiGG, VMH, KEGG or MetaCyc, so a group may be only a fragment of its pathway.

1. 4-hydroxy-3-methylbut-2-enyl diphosphate reductase (NADP), reversible, EC 1.17.1.2
   1-hydroxy-2-methyl-2-(E)-butenyl 4-diphosphate + H+ + NADPH ⇌ Dimethylallyl diphosphate + H2O + NADP+  (cytosol)
   Genes: 0000000.0.peg.302 and 0000000.0.peg.303

2. 1-deoxy-D-xylulose reductoisomerase, reversible, EC 1.1.1.267
   1-deoxy-D-xylulose 5-phosphate + H+ + NADPH ⇌ 2-C-methyl-D-erythritol 4-phosphate + NADP+  (cytosol)
   Genes: 0000000.0.peg.2018

3. isopentenyl-diphosphateNAD(P)+ oxidoreductase, EC 1.17.1.2
   1-hydroxy-2-methyl-2-(E)-butenyl 4-diphosphate + H+ + NADPH → H2O + Isopentenyl diphosphate + NADP+  (cytosol)
   Genes: 0000000.0.peg.302 and 0000000.0.peg.303

4. geranylgeranyltranstransferase, EC 2.5.1.81
   2-trans,6-trans,10-trans-geranylgeranyl diphosphate(3-) + Isopentenyl diphosphate → all-trans-Pentaprenyl diphosphate + Diphosphate  (cytosol)
   Genes: 0000000.0.peg.2513 and 0000000.0.peg.2516

5. trans-pentaprenyltranstransferase, EC 2.5.1.90
   Isopentenyl diphosphate + all-trans-Pentaprenyl diphosphate → all-trans-Hexaprenyl diphosphate + Diphosphate  (cytosol)
   Genes: 0000000.0.peg.2513 and 0000000.0.peg.2516

Genes: 0000000.0.peg.302, 0000000.0.peg.303, 0000000.0.peg.2018, 0000000.0.peg.2513, 0000000.0.peg.2516